Lactobacillus crispatus 214-1 (Tjmoutinho/Lactobacillus): Pyruvate metabolism
Organism: Lactobacillus crispatus
8 reactions and 9 genes.
The model file names no subsystems; reactions are grouped by the subsystem or pathway that their identifiers have in BiGG, VMH, KEGG or MetaCyc, so a group may be only a fragment of its pathway.

1. (R)-Lactate:ferricytochrome-c 2-oxidoreductase, EC 1.1.2.4
   2 Cytochrome c3+ + D-Lactate <=> Pyruvate + 2 H+ + 2 Cytochrome c2+  (cytosol)
   Genes: 679188_._3_._peg_._1818

2. Pyruvate:oxygen 2-oxidoreductase (phosphorylating), EC 1.2.3.3
   O2 + Phosphate + Pyruvate + H+ => CO2 + H2O2 + Acetylphosphate  (cytosol)
   Genes: 679188_._3_._peg_._901

3. ATP:pyruvate,water phosphotransferase, EC 2.7.9.2
   H2O + ATP + Pyruvate => Phosphate + AMP + Phosphoenolpyruvate + 3 H+  (cytosol)
   Genes: 679188_._3_._peg_._1505 or 679188_._3_._peg_._543

4. phosphate:oxaloacetate carboxy-lyase (adding phosphate;phosphoenolpyruvate-forming), EC 4.1.1.31
   Phosphate + Oxaloacetate + H+ <=> H2O + CO2 + Phosphoenolpyruvate  (cytosol)
   Genes: 679188_._3_._peg_._1291

5. (R)-Lactate:NAD+ oxidoreductase, EC 1.1.1.28
   NAD + D-Lactate <=> NADH + Pyruvate + H+  (cytosol)
   Genes: 679188_._3_._peg_._1818 or 679188_._3_._peg_._1818

6. (S)-Lactate:ferricytochrome-c 2-oxidoreductase, EC 1.1.2.3
   2 Cytochrome c3+ + L-Lactate <=> Pyruvate + 2 H+ + 2 Cytochrome c2+  (cytosol)
   Genes: 679188_._3_._peg_._1676 or 679188_._3_._peg_._461 or 679188_._3_._peg_._615

7. oxaloacetate carboxy-lyase (pyruvate-forming), EC 1.1.1.38, 1.1.1.40, 4.1.1.112
   Oxaloacetate + H+ => CO2 + Pyruvate  (cytosol)
   Genes: 679188_._3_._peg_._941

8. 2-Oxopropanal:NADP+ oxidoreductase, EC 1.2.1.49
   H2O + NADP + 2-Oxopropanal => NADPH + Pyruvate + 2 H+  (cytosol)

Genes: 679188_._3_._peg_._901, 679188_._3_._peg_._1818, 679188_._3_._peg_._1505, 679188_._3_._peg_._543, 679188_._3_._peg_._1291, 679188_._3_._peg_._941, 679188_._3_._peg_._1676, 679188_._3_._peg_._461, 679188_._3_._peg_._615